One subsystem of filtered-Reactions.tbl (DriesClose/Validation-PaRMMoSaHN), a genome-scale metabolic model of an organism or community that the file does not name: 4 reactions and 3 genes.

1. UDPglucose 4-epimerase, EC 5.1.3.2
   UDP-glucose <-> UDP-galactose  (cytosol)
   Genes: MAHDIM_11410

2. UDP-D-galactopyranose furanomutase, EC 5.4.99.9
   UDP-galactose <-> UDP-D-galacto-1,4-furanose  (cytosol)
   Genes: MAHDIM_01715

3. UDP-N-acetyl-D-glucosamine 4-epimerase, EC 5.1.3.2
   UDP-N-acetylglucosamine <-> UDP-N-acetyl-D-galactosamine  (cytosol)
   Genes: MAHDIM_01670 or MAHDIM_11410

4. dTDPglucose 4-epimerase, EC 5.1.3.2
   dTDPglucose <-> dTDP-galactose  (cytosol)
   Genes: MAHDIM_11410

Subsystem: mycolyl-arabinogalactan-peptidoglycan complex biosynthesis